One subsystem of GCF_009874095.1 (pascalaldo/bigg_models_data), a genome-scale metabolic model of an organism or community that the file does not name: 5 reactions and 13 genes.
The model file names no subsystems; reactions are grouped by the subsystem or pathway that their identifiers have in BiGG, VMH, KEGG or MetaCyc, so a group may be only a fragment of its pathway.

1. Alanyl aminopeptidase (cys-gly), EC 3.4.11.1, 3.4.11.2, 3.4.11.23, 3.4.13.-, 3.4.13.18
   Cys Gly + H2O → L-Cysteine + Glycine  (cytosol)
   Genes: CLOINNGCF_009874095_06635 or CLOINNGCF_009874095_06765 or CLOINNGCF_009874095_09465 or (CLOINNGCF_009874095_11605 and CLOINNGCF_009874095_17995)

2. Cysteine Desulfhydrase, EC 4.4.1.1, 4.4.1.28, 4.4.1.8
   L-Cysteine + H2O → Hydrogen sulfide + Ammonium + Pyruvate  (cytosol)
   Genes: CLOINNGCF_009874095_00940 or CLOINNGCF_009874095_06770 or CLOINNGCF_009874095_13540 or CLOINNGCF_009874095_13825

3. Cysteine synthase, EC 2.5.1.47, 2.5.1.65
   O-Acetyl-L-serine + Hydrogen sulfide → Acetate + L-Cysteine + H+  (cytosol)
   Genes: CLOINNGCF_009874095_01635 or CLOINNGCF_009874095_11005 or CLOINNGCF_009874095_11195

4. Cysteine desulfurase
   L-Cysteine ⇌ L-Alanine + Sulfur  (cytosol)
   Genes: CLOINNGCF_009874095_09465

5. Serine O-acetyltransferase, EC 2.3.1.30
   Acetyl-CoA + L-Serine ⇌ O-Acetyl-L-serine + CoA  (cytosol)
   Genes: CLOINNGCF_009874095_11190

Genes: CLOINNGCF_009874095_06635, CLOINNGCF_009874095_06765, CLOINNGCF_009874095_09465, CLOINNGCF_009874095_11605, CLOINNGCF_009874095_17995, CLOINNGCF_009874095_00940, CLOINNGCF_009874095_06770, CLOINNGCF_009874095_13540, CLOINNGCF_009874095_13825, CLOINNGCF_009874095_01635, CLOINNGCF_009874095_11005, CLOINNGCF_009874095_11195, CLOINNGCF_009874095_11190

Subsystem: Cysteine Metabolism